Model Exported from COBRA Toolbox (emilpaulitz/PCM): MetaCyc:sucrose degradation II (sucrose synthase)
Organism: an organism or community that the file does not name
4 reactions and 5 genes.

1. alpha-D-Glucose 6-phosphate ketol-isomerase (R02740), EC 5.3.1.9
   alpha-D-Glucose 6-phosphate <-> D-Fructose 6-phosphate  (chloroplast)
   Genes: LOC100828035 or lcl_NC_016134.3_prot_XP_003578256.1_4282

2. ATP:D-fructose 6-phosphotransferase (R03920), EC 2.7.1.1, 2.7.1.4
   Adenosine 5-triphosphate + H+, proton + beta-D-Fructose <-> Adenosine 5-diphosphate + D-Fructose 6-phosphate  (chloroplast)
   Genes: LOC100835291

3. Phosphoglucomutase (PGM_h), EC 5.4.2.2
   beta-D-glucose 6-phosphate <-> Glucose 1-phosphate  (chloroplast)
   Genes: LOC100838190 or lcl_NC_016133.3_prot_XP_003571717.2_3260

4. alpha-D-glucose 1,6-phosphomutase (R08639), EC 5.4.2.2
   2 H+, proton + Glucose 1-phosphate <-> D-Glucose 6-phosphate  (chloroplast)
   Genes: LOC100838190 or lcl_NC_016133.3_prot_XP_003571717.2_3260